Pathway: Metabolic pathways - Lachnoclostridium sp. YL32 (part 3 of 6)
KEGG pathway lacy01100
Organism: Lachnoclostridium sp. YL32 (Prokaryotes > Bacteria > Clostridia > Lachnoclostridium)
Projected from a reference pathway through KEGG orthologs, so not all of it need apply to this organism.

Methionine biosynthesis, aspartate => homoserine => methionine (module M00017, partly present):
3. L-Aspartate 4-semialdehyde <=> L-Homoserine. L-Homoserine + NAD+ <=> L-Aspartate 4-semialdehyde + NADH + H+ (R01773, EC 1.1.1.3). Catalysed by homoserine dehydrogenase: A4V08_22320. Alternatively: L-Homoserine + NADP+ <=> L-Aspartate 4-semialdehyde + NADPH + H+ (R01775, EC 1.1.1.3). Catalysed by homoserine dehydrogenase: A4V08_22320.
4. L-Homoserine <=> O-Succinyl-L-homoserine. Succinyl-CoA + L-Homoserine <=> CoA + O-Succinyl-L-homoserine (R01777, EC 2.3.1.46). Catalysed by homoserine O-succinyltransferase/O-acetyltransferase: A4V08_32485.
5. O-Succinyl-L-homoserine <=> L-Cystathionine. Reaction R03260. No gene is listed for this step.
6. From the product of step 3: L-Homoserine <=> O-Phospho-L-homoserine. Reaction R01771. No gene is listed for this step.
7. O-Phospho-L-homoserine <=> L-Cystathionine. Reaction R13363. No gene is listed for this step.
8. L-Cystathionine <=> L-Homocysteine. L-Cystathionine + H2O <=> L-Homocysteine + Ammonia + Pyruvate (R01286, EC 4.4.1.13). Catalysed by cysteine-S-conjugate beta-lyase: A4V08_05320, A4V08_08625, A4V08_11790, A4V08_12350, A4V08_12465, A4V08_35555.
9. L-Homocysteine <=> L-Methionine. 5-Methyltetrahydrofolate + L-Homocysteine <=> Tetrahydrofolate + L-Methionine (R00946, EC 2.1.1.13). Catalysed by 5-methyltetrahydrofolate--homocysteine methyltransferase: A4V08_05225.

C5 isoprenoid biosynthesis, non-mevalonate pathway (module M00096, partly present):
1. D-Glyceraldehyde 3-phosphate + Pyruvate <=> 1-Deoxy-D-xylulose 5-phosphate. Pyruvate + D-Glyceraldehyde 3-phosphate <=> 1-Deoxy-D-xylulose 5-phosphate + CO2 (R05636, EC 2.2.1.7). Catalysed by 1-deoxy-D-xylulose-5-phosphate synthase: A4V08_08360.
2. 1-Deoxy-D-xylulose 5-phosphate <=> 2-C-Methyl-D-erythritol 4-phosphate. 2-C-Methyl-D-erythritol 4-phosphate + NADP+ <=> 1-Deoxy-D-xylulose 5-phosphate + NADPH + H+ (R05688, EC 1.1.1.267). Catalysed by 1-deoxy-D-xylulose-5-phosphate reductoisomerase: A4V08_01940.
3. 2-C-Methyl-D-erythritol 4-phosphate <=> 4-(Cytidine 5'-diphospho)-2-C-methyl-D-erythritol. 2-C-Methyl-D-erythritol 4-phosphate + CTP <=> 4-(Cytidine 5'-diphospho)-2-C-methyl-D-erythritol + Diphosphate (R05633, EC 2.7.7.60). Catalysed by 2-C-methyl-D-erythritol 4-phosphate cytidylyltransferase: A4V08_22415.
4. 4-(Cytidine 5'-diphospho)-2-C-methyl-D-erythritol <=> 2-Phospho-4-(cytidine 5'-diphospho)-2-C-methyl-D-erythritol. 4-(Cytidine 5'-diphospho)-2-C-methyl-D-erythritol + ATP <=> 2-Phospho-4-(cytidine 5'-diphospho)-2-C-methyl-D-erythritol + ADP (R05634, EC 2.7.1.148). Catalysed by 4-diphosphocytidyl-2-C-methyl-D-erythritol kinase: A4V08_12430.
5. 2-Phospho-4-(cytidine 5'-diphospho)-2-C-methyl-D-erythritol <=> 2-C-Methyl-D-erythritol 2,4-cyclodiphosphate. 2-Phospho-4-(cytidine 5'-diphospho)-2-C-methyl-D-erythritol <=> 2-C-Methyl-D-erythritol 2,4-cyclodiphosphate + CMP (R05637, EC 4.6.1.12). Catalysed by 2-C-methyl-D-erythritol 2,4-cyclodiphosphate synthase: A4V08_26425.
6. 2-C-Methyl-D-erythritol 2,4-cyclodiphosphate <=> 1-Hydroxy-2-methyl-2-butenyl 4-diphosphate. 2-C-Methyl-D-erythritol 2,4-cyclodiphosphate + 2 Reduced ferredoxin <=> 1-Hydroxy-2-methyl-2-butenyl 4-diphosphate + H2O + 2 Oxidized ferredoxin (R08689, EC 1.17.7.1). Catalysed by (E)-4-hydroxy-3-methylbut-2-enyl-diphosphate synthase: A4V08_01930. Alternatively: 1-Hydroxy-2-methyl-2-butenyl 4-diphosphate + H2O + Oxidized flavodoxin <=> 2-C-Methyl-D-erythritol 2,4-cyclodiphosphate + Reduced flavodoxin (R10859, EC 1.17.7.3). Catalysed by (E)-4-hydroxy-3-methylbut-2-enyl-diphosphate synthase: A4V08_01930.
7. 1-Hydroxy-2-methyl-2-butenyl 4-diphosphate <=> Isopentenyl diphosphate. Reaction R05884. No gene is listed for this step.
8. Isopentenyl diphosphate <=> Dimethylallyl diphosphate. Reaction R01123. No gene is listed for this step.

Cobalamin biosynthesis, aerobic, uroporphyrinogen III => precorrin 2 => cobyrinate a,c-diamide (module M00925, partly present):
1. Uroporphyrinogen III <=> Precorrin 2. Reaction R03194 (A4V08_00860), as in step 1 of module M00924.
2. Precorrin 2 <=> Precorrin 3A. S-Adenosyl-L-methionine + Precorrin 2 <=> S-Adenosyl-L-homocysteine + Precorrin 3A + H+ (R03948, EC 2.1.1.130). Catalysed by precorrin-2/cobalt-factor-2 C20-methyltransferase: A4V08_28835.
3. Precorrin 3A <=> Precorrin 3B. Reaction R05217. No gene is listed for this step.
4. Precorrin 3B <=> Precorrin 4. Reaction R05180. No gene is listed for this step.
5. Precorrin 4 <=> Precorrin 5. S-Adenosyl-L-methionine + Precorrin 4 <=> S-Adenosyl-L-homocysteine + Precorrin 5 (R05181, EC 2.1.1.133). Catalysed by precorrin-4/cobalt-precorrin-4 C11-methyltransferase: A4V08_33955.
6. Precorrin 5 <=> Precorrin 6X. Reaction R05219. No gene is listed for this step.
7. Precorrin 6X <=> Precorrin 6Y. Precorrin 6Y + NADP+ <=> Precorrin 6X + NADPH + H+ (R05150, EC 1.3.1.54). Catalysed by precorrin-6A/cobalt-precorrin-6A reductase: A4V08_33960.
8. Precorrin 6Y <=> Precorrin 8X. 2 S-Adenosyl-L-methionine + Precorrin 6Y <=> 2 S-Adenosyl-L-homocysteine + Precorrin 8X + CO2 (R05149, EC 2.1.1.132). Catalysed by precorrin-6B C5,15-methyltransferase / cobalt-precorrin-6B C5,C15-methyltransferase: A4V08_33965.
9. Precorrin 8X <=> Hydrogenobyrinate (R05177, EC 5.4.99.61). Catalysed by precorrin-8X/cobalt-precorrin-8 methylmutase: cbiC.
10. Hydrogenobyrinate <=> Hydrogenobyrinate a,c diamide. Hydrogenobyrinate + 2 L-Glutamine + 2 ATP + 2 H2O <=> Hydrogenobyrinate a,c diamide + 2 Orthophosphate + 2 L-Glutamate + 2 ADP (R05224, EC 6.3.5.9). Catalysed by cobyrinic acid a,c-diamide synthase: A4V08_33970.
11. Hydrogenobyrinate a,c diamide <=> Cob(II)yrinate a,c diamide. Reaction R05227. No gene is listed for this step.

Shikimate pathway, phosphoenolpyruvate + erythrose-4P => chorismate (module M00022, partly present):
1. Phosphoenolpyruvate + D-Erythrose 4-phosphate <=> 2-Dehydro-3-deoxy-D-arabino-heptonate 7-phosphate. Phosphoenolpyruvate + D-Erythrose 4-phosphate + H2O <=> 2-Dehydro-3-deoxy-D-arabino-heptonate 7-phosphate + Orthophosphate (R01826, EC 2.5.1.54). Catalysed by 3-deoxy-7-phosphoheptulonate synthase: A4V08_08760; 3-deoxy-7-phosphoheptulonate synthase: A4V08_04805.
2. 2-Dehydro-3-deoxy-D-arabino-heptonate 7-phosphate <=> 3-Dehydroquinate. 2-Dehydro-3-deoxy-D-arabino-heptonate 7-phosphate <=> 3-Dehydroquinate + Orthophosphate (R03083, EC 4.2.3.4). Catalysed by 3-dehydroquinate synthase: A4V08_00680.
3. 3-Dehydroquinate <=> 3-Dehydroshikimate. 3-Dehydroquinate <=> 3-Dehydroshikimate + H2O (R03084, EC 4.2.1.10). Catalysed by 3-dehydroquinate dehydratase I: A4V08_33155.
4. 3-Dehydroshikimate <=> Shikimate. Reaction R02413. No gene is listed for this step.
5. Shikimate <=> Shikimate 3-phosphate. ATP + Shikimate <=> ADP + Shikimate 3-phosphate (R02412, EC 2.7.1.71). Catalysed by shikimate kinase: A4V08_12130.
6. Shikimate 3-phosphate <=> 5-O-(1-Carboxyvinyl)-3-phosphoshikimate. Phosphoenolpyruvate + Shikimate 3-phosphate <=> Orthophosphate + 5-O-(1-Carboxyvinyl)-3-phosphoshikimate (R03460, EC 2.5.1.19). Catalysed by 3-phosphoshikimate 1-carboxyvinyltransferase: A4V08_04815.
7. 5-O-(1-Carboxyvinyl)-3-phosphoshikimate <=> Chorismate. 5-O-(1-Carboxyvinyl)-3-phosphoshikimate <=> Chorismate + Orthophosphate (R01714, EC 4.2.3.5). Catalysed by chorismate synthase: A4V08_18990.

Pyrimidine degradation, uracil => beta-alanine, thymine => 3-aminoisobutanoate (module M00046, partly present):
1. Uracil <=> 5,6-Dihydrouracil. 5,6-Dihydrouracil + NAD+ <=> Uracil + NADH + H+ (R00977, EC 1.3.1.1). Catalysed by dihydropyrimidine dehydrogenase (NAD+) subunit PreA: A4V08_30645.
2. 5,6-Dihydrouracil <=> 3-Ureidopropionate. 5,6-Dihydrouracil + H2O <=> 3-Ureidopropionate (R02269, EC 3.5.2.2). Catalysed by dihydropyrimidinase: A4V08_07950, A4V08_10230, A4V08_30605.
3. 3-Ureidopropionate <=> beta-Alanine. 3-Ureidopropionate + H2O <=> beta-Alanine + CO2 + Ammonia (R00905, EC 3.5.1.6). Catalysed by beta-ureidopropionase / N-carbamoyl-L-amino-acid hydrolase: A4V08_00325, A4V08_24995.
4. New starting compound: Thymine <=> (R)-5,6-Dihydrothymine. (R)-5,6-Dihydrothymine + NAD+ <=> Thymine + NADH + H+ (R11026, EC 1.3.1.1). Catalysed by dihydropyrimidine dehydrogenase (NAD+) subunit PreA: A4V08_30645.
5. (R)-5,6-Dihydrothymine <=> (R)-3-Ureidoisobutyrate. (R)-5,6-Dihydrothymine + H2O <=> (R)-3-Ureidoisobutyrate (R03055, EC 3.5.2.2). Catalysed by dihydropyrimidinase: A4V08_07950, A4V08_10230, A4V08_30605.
6. (R)-3-Ureidoisobutyrate <=> (R)-3-Amino-2-methylpropanoate. (R)-3-Ureidoisobutyrate + H2O <=> (R)-3-Amino-2-methylpropanoate + CO2 + Ammonia (R04666, EC 3.5.1.6). Catalysed by beta-ureidopropionase / N-carbamoyl-L-amino-acid hydrolase: A4V08_00325, A4V08_24995.

Pimeloyl-ACP biosynthesis, BioC-BioH pathway, malonyl-ACP => pimeloyl-ACP (module M00572, partly present):
1. Malonyl-[acyl-carrier protein] <=> Malonyl-[acp] methyl ester. Reaction R09543. No gene is listed for this step.
2. Malonyl-[acp] methyl ester <=> 3-Ketoglutaryl-[acp] methyl ester. Malonyl-[acp] methyl ester + Malonyl-[acyl-carrier protein] <=> 3-Ketoglutaryl-[acp] methyl ester + CO2 + Acyl-carrier protein (R10115, EC 2.3.1.179). Catalysed by 3-oxoacyl-[acyl-carrier-protein] synthase II: A4V08_16280.
3. 3-Ketoglutaryl-[acp] methyl ester <=> 3-Hydroxyglutaryl-[acp] methyl ester. 3-Ketoglutaryl-[acp] methyl ester + NADPH + H+ <=> 3-Hydroxyglutaryl-[acp] methyl ester + NADP+ (R10116, EC 1.1.1.100). Catalysed by 3-oxoacyl-[acyl-carrier protein] reductase: A4V08_07510, A4V08_16285, A4V08_21730, A4V08_22285.
4. 3-Hydroxyglutaryl-[acp] methyl ester <=> Enoylglutaryl-[acp] methyl ester. 3-Hydroxyglutaryl-[acp] methyl ester <=> Enoylglutaryl-[acp] methyl ester + H2O (R10117, EC 4.2.1.59). Catalysed by 3-hydroxyacyl-[acyl-carrier-protein] dehydratase: A4V08_16270.
5. Enoylglutaryl-[acp] methyl ester <=> Glutaryl-[acp] methyl ester. Reaction R10118. No gene is listed for this step.
6. Glutaryl-[acp] methyl ester <=> 3-Ketopimeloyl-[acp] methyl ester. Glutaryl-[acp] methyl ester + Malonyl-[acyl-carrier protein] <=> 3-Ketopimeloyl-[acp] methyl ester + CO2 + Acyl-carrier protein (R10119, EC 2.3.1.179). Catalysed by 3-oxoacyl-[acyl-carrier-protein] synthase II: A4V08_16280.
7. 3-Ketopimeloyl-[acp] methyl ester <=> 3-Hydroxypimeloyl-[acp] methyl ester. 3-Ketopimeloyl-[acp] methyl ester + NADPH + H+ <=> 3-Hydroxypimeloyl-[acp] methyl ester + NADP+ (R10120, EC 1.1.1.100). Catalysed by 3-oxoacyl-[acyl-carrier protein] reductase: A4V08_07510, A4V08_16285, A4V08_21730, A4V08_22285.
8. 3-Hydroxypimeloyl-[acp] methyl ester <=> Enoylpimeloyl-[acp] methyl ester. 3-Hydroxypimeloyl-[acp] methyl ester <=> Enoylpimeloyl-[acp] methyl ester + H2O (R10121, EC 4.2.1.59). Catalysed by 3-hydroxyacyl-[acyl-carrier-protein] dehydratase: A4V08_16270.
9. Enoylpimeloyl-[acp] methyl ester <=> Pimeloyl-[acyl-carrier protein] methyl ester. Reaction R10122. No gene is listed for this step.
10. Pimeloyl-[acyl-carrier protein] methyl ester <=> Pimeloyl-[acyl-carrier protein]. Reaction R09725. No gene is listed for this step.

Thiamine biosynthesis, prokaryotes, AIR (+ DXP/tyrosine) => TMP/TPP (module M00127, partly present):
1. Sulfur-carrier protein <=> Adenylyl-[sulfur-carrier protein]. Reaction R07459. No gene is listed for this step.
2. Adenylyl-[sulfur-carrier protein] <=> Thiocarboxy-[sulfur-carrier protein]. [Enzyme]-S-sulfanylcysteine + Adenylyl-[sulfur-carrier protein] + Reduced acceptor <=> AMP + Thiocarboxy-[sulfur-carrier protein] + [Enzyme]-cysteine + Acceptor (R07461, EC 2.8.1.4). Catalysed by tRNA uracil 4-sulfurtransferase: A4V08_25605.
3. New starting compound: L-Tyrosine <=> Iminoglycine. L-Tyrosine + S-Adenosyl-L-methionine + Reduced acceptor <=> Iminoglycine + 4-Cresol + 5'-Deoxyadenosine + L-Methionine + Acceptor (R10246, EC 4.1.99.19). Catalysed by 2-iminoacetate synthase: A4V08_06885.
4. 1-Deoxy-D-xylulose 5-phosphate + Iminoglycine + Thiocarboxy-[sulfur-carrier protein] <=> 2-[(2R,5Z)-2-Carboxy-4-methylthiazol-5(2H)-ylidene]ethyl phosphate. Reaction R10247. No gene is listed for this step.
5. 2-[(2R,5Z)-2-Carboxy-4-methylthiazol-5(2H)-ylidene]ethyl phosphate <=> 2-(2-Carboxy-4-methylthiazol-5-yl)ethyl phosphate. Reaction R09977. No gene is listed for this step.
6. New starting compound: Aminoimidazole ribotide <=> 4-Amino-2-methyl-5-(phosphooxymethyl)pyrimidine. Aminoimidazole ribotide + S-Adenosyl-L-methionine <=> 4-Amino-2-methyl-5-(phosphooxymethyl)pyrimidine + 5'-Deoxyadenosine + L-Methionine + Formate + CO (R03472, EC 4.1.99.17). Catalysed by phosphomethylpyrimidine synthase: A4V08_05725.
7. 4-Amino-2-methyl-5-(phosphooxymethyl)pyrimidine <=> 4-Amino-5-hydroxymethyl-2-methylpyrimidine diphosphate. Reaction R04509 (A4V08_32385), as in step 3 of module M00899.
8. 4-Amino-5-hydroxymethyl-2-methylpyrimidine diphosphate + 2-(2-Carboxy-4-methylthiazol-5-yl)ethyl phosphate <=> Thiamin monophosphate. 4-Amino-5-hydroxymethyl-2-methylpyrimidine diphosphate + 2-(2-Carboxy-4-methylthiazol-5-yl)ethyl phosphate <=> Thiamin monophosphate + Diphosphate + CO2 (R10712, EC 2.5.1.3). Catalysed by thiamine-phosphate pyrophosphorylase: A4V08_14715, A4V08_32375.
9. Thiamin monophosphate <=> Thiamin diphosphate. Reaction R00617. No gene is listed for this step.

Reductive acetyl-CoA pathway (Wood-Ljungdahl pathway) (module M00377, partly present):
1. CO2 <=> CO. CO + H2O + 2 Oxidized ferredoxin <=> CO2 + 2 Reduced ferredoxin + 2 H+ (R07157, EC 1.2.7.4). Catalysed by anaerobic carbon-monoxide dehydrogenase catalytic subunit: A4V08_01520.
2. From the substrate of step 1: CO2 <=> Formate. Reaction R00134 or R12754. No gene is listed for this step.
3. Formate + Tetrahydrofolate <=> 10-Formyltetrahydrofolate. Reaction R00943 (A4V08_02645), as in step 4 of module M00140.
4. 10-Formyltetrahydrofolate <=> 5,10-Methenyltetrahydrofolate. Reaction R01655 (A4V08_10005, A4V08_10055), as in step 3 of module M00140.
5. 5,10-Methenyltetrahydrofolate <=> 5,10-Methylenetetrahydrofolate. Reaction R01220 (A4V08_10005), as in step 2 of module M00140.
6. 5,10-Methylenetetrahydrofolate <=> 5-Methyltetrahydrofolate. 5-Methyltetrahydrofolate + NAD+ <=> 5,10-Methylenetetrahydrofolate + NADH + H+ (R07168, EC 1.5.1.54). Catalysed by methylenetetrahydrofolate reductase (NADH): A4V08_05240, A4V08_28855.
7. CO + 5-Methyltetrahydrofolate => Tetrahydrofolate + Acetyl-CoA. Reaction R02289 then R08433 or R10243. No gene is listed for this step.

Guanine ribonucleotide biosynthesis, IMP => GDP,GTP (module M00050, partly present):
1. IMP <=> Xanthosine 5'-phosphate. IMP + NAD+ + H2O <=> Xanthosine 5'-phosphate + NADH + H+ (R01130, EC 1.1.1.205). Catalysed by IMP dehydrogenase: A4V08_10805, A4V08_26855.
2. Xanthosine 5'-phosphate <=> GMP. ATP + Xanthosine 5'-phosphate + Ammonia <=> AMP + Diphosphate + GMP (R01230, EC 6.3.5.2). Catalysed by GMP synthase (glutamine-hydrolysing): A4V08_09850, A4V08_14630. Alternatively: ATP + Xanthosine 5'-phosphate + L-Glutamine + H2O <=> AMP + Diphosphate + GMP + L-Glutamate (R01231, EC 6.3.5.2). Catalysed by GMP synthase (glutamine-hydrolysing): A4V08_09850, A4V08_14630.
3. GMP <=> GDP. ATP + GMP <=> ADP + GDP (R00332, EC 2.7.4.8). Catalysed by guanylate kinase: A4V08_16465, A4V08_34690.
4. GDP <=> GTP. Reaction R00330. No gene is listed for this step.

Deoxyribonucleotide biosynthesis, ADP/GDP/CDP/UDP => dATP/dGTP/dCTP/dUTP (module M00053, partly present):
1. ADP <=> dADP. dADP + Thioredoxin disulfide + H2O <=> Thioredoxin + ADP (R02017, EC 1.17.4.1). Catalysed by ribonucleoside-diphosphate reductase alpha chain: A4V08_19830; ribonucleoside-diphosphate reductase beta chain: A4V08_19835.
2. dADP <=> dATP. Reaction R01137. No gene is listed for this step.
3. New starting compound: GDP <=> dGDP. dGDP + Thioredoxin disulfide + H2O <=> GDP + Thioredoxin (R02019, EC 1.17.4.1). Catalysed by ribonucleoside-diphosphate reductase alpha chain: A4V08_19830; ribonucleoside-diphosphate reductase beta chain: A4V08_19835.
4. dGDP <=> dGTP. Reaction R01857. No gene is listed for this step.
5. New starting compound: CDP <=> dCDP. dCDP + Thioredoxin disulfide + H2O <=> Thioredoxin + CDP (R02024, EC 1.17.4.1). Catalysed by ribonucleoside-diphosphate reductase alpha chain: A4V08_19830; ribonucleoside-diphosphate reductase beta chain: A4V08_19835.
6. dCDP <=> dCTP. Reaction R02326. No gene is listed for this step.
7. New starting compound: UDP <=> dUDP. dUDP + Thioredoxin disulfide + H2O <=> Thioredoxin + UDP (R02018, EC 1.17.4.1). Catalysed by ribonucleoside-diphosphate reductase alpha chain: A4V08_19830; ribonucleoside-diphosphate reductase beta chain: A4V08_19835.
8. dUDP <=> dUTP. Reaction R02331. No gene is listed for this step.

Citrate cycle, first carbon oxidation, oxaloacetate => 2-oxoglutarate (module M00010, partly present):
1. Oxaloacetate + Acetyl-CoA <=> Citrate. Citrate + CoA <=> Acetyl-CoA + H2O + Oxaloacetate (R00351, EC 2.3.3.5). Catalysed by 2-methylcitrate synthase: A4V08_00810, A4V08_04750.
2. Citrate <=> Isocitrate. Reaction R01325 then R01900 or R01324. No gene is listed for this step.
3. Isocitrate <=> 2-Oxoglutarate. Isocitrate + NADP+ <=> Oxalosuccinate + NADPH + H+ (R01899, EC 1.1.1.42). Catalysed by isocitrate dehydrogenase: A4V08_17550. Then: Oxalosuccinate <=> 2-Oxoglutarate + CO2 (R00268, EC 1.1.1.42). Catalysed by isocitrate dehydrogenase: A4V08_17550. Alternatively: Isocitrate + NADP+ <=> 2-Oxoglutarate + CO2 + NADPH + H+ (R00267, EC 1.1.1.42). Catalysed by isocitrate dehydrogenase: A4V08_17550.

Ascorbate degradation, ascorbate => D-xylulose-5P (module M00550, partly present):
1. Ascorbate <=> L-Ascorbate 6-phosphate. Protein N(pi)-phospho-L-histidine + Ascorbate <=> Protein histidine + L-Ascorbate 6-phosphate (R07671, EC 2.7.1.194). Catalysed by ascorbate PTS system EIIA or EIIAB component: A4V08_00245, A4V08_23570, A4V08_29805; ascorbate PTS system EIIB component: A4V08_00250, A4V08_07070, A4V08_23575, A4V08_29815; ascorbate PTS system EIIC component: A4V08_00255, A4V08_07060, A4V08_23580, A4V08_29810.
2. L-Ascorbate 6-phosphate <=> 3-Dehydro-L-gulonate 6-phosphate. L-Ascorbate 6-phosphate + H2O <=> 3-Dehydro-L-gulonate 6-phosphate (R07677, EC 3.1.1.-). Catalysed by L-ascorbate 6-phosphate lactonase: A4V08_29800.
3. 3-Dehydro-L-gulonate 6-phosphate <=> L-Xylulose 5-phosphate. Reaction R07125. No gene is listed for this step.
4. L-Xylulose 5-phosphate <=> L-Ribulose 5-phosphate. L-Ribulose 5-phosphate <=> L-Xylulose 5-phosphate (R03244, EC 5.1.3.22). Catalysed by L-ribulose-5-phosphate 3-epimerase: A4V08_11885, A4V08_29825.
5. L-Ribulose 5-phosphate <=> D-Xylulose 5-phosphate (R05850, EC 5.1.3.4). Catalysed by L-ribulose-5-phosphate 4-epimerase: araD (A4V08_11810), araD (A4V08_29835), A4V08_30080.

Molybdenum cofactor biosynthesis, GTP => molybdenum cofactor (module M00880, partly present):
1. GTP <=> (8S)-3',8-Cyclo-7,8-dihydroguanosine 5'-triphosphate. GTP + S-Adenosyl-L-methionine + Reduced acceptor <=> (8S)-3',8-Cyclo-7,8-dihydroguanosine 5'-triphosphate + 5'-Deoxyadenosine + L-Methionine + Acceptor (R09394, EC 4.1.99.22). Catalysed by GTP 3',8-cyclase: A4V08_07640.
2. (8S)-3',8-Cyclo-7,8-dihydroguanosine 5'-triphosphate <=> Precursor Z. (8S)-3',8-Cyclo-7,8-dihydroguanosine 5'-triphosphate + H2O <=> Precursor Z + Diphosphate (R11372, EC 4.6.1.17). Catalysed by cyclic pyranopterin monophosphate synthase: A4V08_07645.
3. Precursor Z <=> Molybdopterin. Reaction R09395. No gene is listed for this step.
4. Molybdopterin <=> Adenylated molybdopterin. ATP + Molybdopterin <=> Diphosphate + Adenylated molybdopterin (R09726, EC 2.7.7.75). Catalysed by molybdopterin adenylyltransferase: A4V08_07635.
5. Adenylated molybdopterin <=> Molybdoenzyme molybdenum cofactor. Adenylated molybdopterin + Molybdate <=> Molybdoenzyme molybdenum cofactor + AMP + H2O (R09735, EC 2.10.1.1). Catalysed by molybdopterin molybdotransferase: A4V08_06725.

Pyrimidine deoxyribonucleotide biosynthesis, UDP => dTTP (module M00938, partly present):
1. UDP <=> dUDP. Reaction R02018 (A4V08_19830, A4V08_19835), as in step 7 of module M00053.
2. dUDP <=> dUTP. Reaction R02331. No gene is listed for this step.
3. dUTP <=> dUMP. dUTP + H2O <=> dUMP + Diphosphate (R02100, EC 3.6.1.23). Catalysed by dUTP diphosphatase: A4V08_27070, A4V08_29485.
4. dUMP <=> dTMP. dUMP + 5,10-Methylenetetrahydrofolate <=> Dihydrofolate + dTMP (R02101, EC 2.1.1.45). Catalysed by thymidylate synthase: A4V08_27120. Alternatively: 5,10-Methylenetetrahydrofolate + dUMP + NADPH + H+ <=> Tetrahydrofolate + dTMP + NADP+ (R06613, EC 2.1.1.148). Catalysed by thymidylate synthase (FAD): A4V08_29480.
5. dTMP <=> dTDP. Reaction R02094. No gene is listed for this step.
6. dTDP <=> dTTP. Reaction R02093. No gene is listed for this step.

CDP-Abe biosynthesis, Glc-1P => CDP-Abe (module M01030, partly present):
1. D-Glucose 1-phosphate <=> CDP-glucose. CTP + D-Glucose 1-phosphate <=> Diphosphate + CDP-glucose (R00956, EC 2.7.7.33). Catalysed by glucose-1-phosphate cytidylyltransferase: A4V08_12875.
2. CDP-glucose <=> CDP-4-dehydro-6-deoxy-D-glucose. CDP-glucose <=> CDP-4-dehydro-6-deoxy-D-glucose + H2O (R02426, EC 4.2.1.45). Catalysed by CDP-glucose 4,6-dehydratase: A4V08_12865.
3. CDP-4-dehydro-6-deoxy-D-glucose <=> CDP-4-dehydro-3,6-dideoxy-D-glucose. CDP-4-dehydro-3,6-dideoxy-D-glucose + NAD+ + H2O <=> CDP-4-dehydro-6-deoxy-D-glucose + NADH + H+ (R03391, EC 1.17.1.1). Catalysed by CDP-4-dehydro-6-deoxyglucose reductase, E1: A4V08_12860. Alternatively: CDP-4-dehydro-3,6-dideoxy-D-glucose + NADP+ + H2O <=> CDP-4-dehydro-6-deoxy-D-glucose + NADPH + H+ (R03392, EC 1.17.1.1). Catalysed by CDP-4-dehydro-6-deoxyglucose reductase, E1: A4V08_12860.
4. CDP-4-dehydro-3,6-dideoxy-D-glucose <=> CDP-abequose. Reaction R08711. No gene is listed for this step.

Phenylalanine biosynthesis, chorismate => phenylpyruvate => phenylalanine (module M00024, partly present):
1. Chorismate <=> Prephenate (R01715, EC 5.4.99.5). Catalysed by chorismate mutase: A4V08_22315; chorismate mutase / prephenate dehydratase: A4V08_19305.
2. Prephenate <=> Phenylpyruvate. Prephenate <=> Phenylpyruvate + H2O + CO2 (R01373, EC 4.2.1.51). Catalysed by chorismate mutase / prephenate dehydratase: A4V08_19305.
3. Phenylpyruvate <=> L-Phenylalanine. L-Phenylalanine + 2-Oxoglutarate <=> Phenylpyruvate + L-Glutamate (R00694, EC 2.6.1.1, 2.6.1.9). Catalysed by histidinol-phosphate aminotransferase: A4V08_33320; aspartate aminotransferase: A4V08_33315.

Tyrosine biosynthesis, chorismate => HPP => tyrosine (module M00025, partly present):
1. Chorismate <=> Prephenate. Reaction R01715 (A4V08_22315, A4V08_19305), as in step 1 of module M00024.
2. Prephenate <=> 3-(4-Hydroxyphenyl)pyruvate. Prephenate + NAD+ <=> 3-(4-Hydroxyphenyl)pyruvate + CO2 + NADH + H+ (R01728, EC 1.3.1.12). Catalysed by prephenate dehydrogenase: A4V08_04810.
3. 3-(4-Hydroxyphenyl)pyruvate <=> L-Tyrosine. L-Tyrosine + 2-Oxoglutarate <=> 3-(4-Hydroxyphenyl)pyruvate + L-Glutamate (R00734, EC 2.6.1.1, 2.6.1.9). Catalysed by histidinol-phosphate aminotransferase: A4V08_33320; aspartate aminotransferase: A4V08_33315.

C10-C20 isoprenoid biosynthesis, bacteria (module M00364, partly present):
1. Dimethylallyl diphosphate + Isopentenyl diphosphate <=> Geranyl diphosphate. Dimethylallyl diphosphate + Isopentenyl diphosphate <=> Diphosphate + Geranyl diphosphate (R01658, EC 2.5.1.1). Catalysed by geranylgeranyl diphosphate synthase, type II: A4V08_08365.
2. Geranyl diphosphate + Isopentenyl diphosphate <=> trans,trans-Farnesyl diphosphate. Geranyl diphosphate + Isopentenyl diphosphate <=> Diphosphate + trans,trans-Farnesyl diphosphate (R02003, EC 2.5.1.10). Catalysed by geranylgeranyl diphosphate synthase, type II: A4V08_08365.
3. trans,trans-Farnesyl diphosphate + Isopentenyl diphosphate <=> Geranylgeranyl diphosphate. trans,trans-Farnesyl diphosphate + Isopentenyl diphosphate <=> Diphosphate + Geranylgeranyl diphosphate (R02061, EC 2.5.1.29). Catalysed by geranylgeranyl diphosphate synthase, type II: A4V08_08365.

Adenine ribonucleotide biosynthesis, IMP => ADP,ATP (module M00049, partly present):
1. IMP <=> N6-(1,2-Dicarboxyethyl)-AMP. GTP + IMP + L-Aspartate <=> GDP + Orthophosphate + N6-(1,2-Dicarboxyethyl)-AMP (R01135, EC 6.3.4.4). Catalysed by adenylosuccinate synthase: A4V08_34290.
2. N6-(1,2-Dicarboxyethyl)-AMP <=> AMP. N6-(1,2-Dicarboxyethyl)-AMP <=> Fumarate + AMP (R01083, EC 4.3.2.2). Catalysed by adenylosuccinate lyase: A4V08_34280.
3. AMP <=> ADP. ATP + AMP <=> 2 ADP (R00127, EC 2.7.4.3). Catalysed by adenylate kinase: A4V08_22190.
4. ADP <=> ATP. Reaction R00331. No gene is listed for this step.

Pyrimidine ribonucleotide biosynthesis, UMP => UDP/UTP,CDP/CTP (module M00052, partly present):
1. UMP <=> UDP. ATP + UMP <=> ADP + UDP (R00158, EC 2.7.4.22). Catalysed by uridylate kinase: A4V08_01960.
2. UDP <=> UTP. Reaction R00156. No gene is listed for this step.
3. UTP <=> CTP. ATP + UTP + Ammonia <=> ADP + Orthophosphate + CTP (R00571, EC 6.3.4.2). Catalysed by CTP synthase: A4V08_26010. Alternatively: ATP + UTP + L-Glutamine + H2O <=> ADP + Orthophosphate + CTP + L-Glutamate (R00573, EC 6.3.4.2). Catalysed by CTP synthase: A4V08_26010.
4. CTP <=> CDP. Reaction R00570. No gene is listed for this step.

Isoleucine biosynthesis, pyruvate => 2-oxobutanoate (module M00535, partly present):
1. Pyruvate <=> (R)-2-Methylmalate. Reaction R07399. No gene is listed for this step.
2. (R)-2-Methylmalate <=> 2-Methylmaleate. (R)-2-Methylmalate <=> 2-Methylmaleate + H2O (R03896, EC 4.2.1.35). Catalysed by 3-isopropylmalate/(R)-2-methylmalate dehydratase large subunit: A4V08_06945; 3-isopropylmalate/(R)-2-methylmalate dehydratase small subunit: A4V08_06940.
3. 2-Methylmaleate <=> D-erythro-3-Methylmalate. 2-Methylmaleate + H2O <=> D-erythro-3-Methylmalate (R03898, EC 4.2.1.35). Catalysed by 3-isopropylmalate/(R)-2-methylmalate dehydratase large subunit: A4V08_06945; 3-isopropylmalate/(R)-2-methylmalate dehydratase small subunit: A4V08_06940.
4. D-erythro-3-Methylmalate <=> 2-Oxobutanoate. 2-Oxobutanoate + CO2 + NADH + H+ <=> D-erythro-3-Methylmalate + NAD+ (R00994, EC 1.1.1.85). Catalysed by 3-isopropylmalate dehydrogenase: A4V08_23495.

GDP-D-Rha4N biosynthesis, Fru-6P => GDP-D-Rha4N (module M01006, partly present):
1. D-Fructose 6-phosphate <=> D-Mannose 6-phosphate. D-Mannose 6-phosphate <=> D-Fructose 6-phosphate (R00772, EC 5.3.1.8). Catalysed by mannose-6-phosphate isomerase: A4V08_08135, A4V08_26890.
2. D-Mannose 6-phosphate <=> D-Mannose 1-phosphate. Reaction R01818. No gene is listed for this step.
3. D-Mannose 1-phosphate <=> GDP-mannose. GTP + D-Mannose 1-phosphate <=> Diphosphate + GDP-mannose (R00885, EC 2.7.7.13). Catalysed by mannose-1-phosphate guanylyltransferase: A4V08_21480.
4. GDP-mannose <=> GDP-4-dehydro-6-deoxy-D-mannose. Reaction R00888 (A4V08_21430), as in step 1 of module M01016.
5. GDP-4-dehydro-6-deoxy-D-mannose <=> GDP-4-amino-4,6-dideoxy-alpha-D-mannose. Reaction R10460. No gene is listed for this step.

Serine biosynthesis, glycerate-3P => serine (module M00020, partly present):
1. 3-Phospho-D-glycerate <=> 3-Phosphonooxypyruvate. 3-Phospho-D-glycerate + NAD+ <=> 3-Phosphonooxypyruvate + NADH + H+ (R01513, EC 1.1.1.95). Catalysed by D-3-phosphoglycerate dehydrogenase / 2-oxoglutarate reductase: A4V08_23515.
2. 3-Phosphonooxypyruvate <=> O-Phospho-L-serine. O-Phospho-L-serine + 2-Oxoglutarate <=> 3-Phosphonooxypyruvate + L-Glutamate (R04173, EC 2.6.1.52). Catalysed by phosphoserine aminotransferase: A4V08_23510.
3. O-Phospho-L-serine <=> L-Serine. Reaction R00582. No gene is listed for this step.

Methionine degradation (module M00035, partly present):
1. L-Methionine <=> S-Adenosyl-L-methionine. Orthophosphate + Diphosphate + S-Adenosyl-L-methionine <=> ATP + L-Methionine + H2O (R00177, EC 2.5.1.6). Catalysed by S-adenosylmethionine synthetase: A4V08_01415, A4V08_17665.
2. S-Adenosyl-L-methionine <=> S-Adenosyl-L-homocysteine. S-Adenosyl-L-methionine + DNA cytosine <=> S-Adenosyl-L-homocysteine + 5-Methylcytosine in DNA (R04858, EC 2.1.1.37). Catalysed by DNA (cytosine-5)-methyltransferase 1: A4V08_09370, A4V08_11385, A4V08_12550, A4V08_27755, A4V08_28505, A4V08_36645.
3. S-Adenosyl-L-homocysteine <=> L-Homocysteine. Reaction R00192. No gene is listed for this step.
4. L-Serine + L-Homocysteine <=> L-Cystathionine. Reaction R01290. No gene is listed for this step.

Glycogen degradation, glycogen => glucose-6P (module M00855, partly present):
1. Starch <=> D-Glucose 1-phosphate. Starch + Orthophosphate <=> Amylose + D-Glucose 1-phosphate (R02111, EC 2.4.1.1). Catalysed by glycogen phosphorylase: A4V08_05245, A4V08_12170; 4-alpha-glucanotransferase: A4V08_12160, A4V08_26085, A4V08_31485.
2. D-Glucose 1-phosphate <=> D-Glucose 6-phosphate (R08639, EC 5.4.2.2). Catalysed by phosphoglucomutase: A4V08_21280, A4V08_21515.

UDP-Xyl/L-Ara biosynthesis, UDP-Glc => UDP-Xyl => UDP-L-Ala (module M00997, partly present):
1. UDP-glucose <=> UDP-glucuronate. UDP-glucose + H2O + 2 NAD+ <=> UDP-glucuronate + 2 NADH + 2 H+ (R00286, EC 1.1.1.22). Catalysed by UDPglucose 6-dehydrogenase: A4V08_31900.
2. UDP-glucuronate <=> UDP-D-xylose. UDP-glucuronate <=> UDP-D-xylose + CO2 (R01384, EC 4.1.1.35). Catalysed by UDP-glucuronate decarboxylase: A4V08_31015.
3. UDP-D-xylose <=> UDP-L-arabinose. Reaction R01473. No gene is listed for this step.

Further reactions:
- Hexanoyl-CoA <=> trans-Hex-2-enoyl-CoA. Hexanoyl-CoA + FAD <=> trans-Hex-2-enoyl-CoA + FADH2 (R04751, EC 1.3.8.1). Catalysed by butyryl-CoA dehydrogenase: A4V08_31455.
- 3-Oxohexanoyl-CoA <=> Butanoyl-CoA + Acetyl-CoA. Acetyl-CoA + Butanoyl-CoA <=> CoA + 3-Oxohexanoyl-CoA (R01177, EC 2.3.1.9). Catalysed by acetyl-CoA C-acetyltransferase: A4V08_15580, A4V08_16630, A4V08_31440.
- Butanoyl-CoA <=> Crotonoyl-CoA. Butanoyl-CoA + FAD <=> FADH2 + Crotonoyl-CoA (R01175, EC 1.3.8.1). Catalysed by butyryl-CoA dehydrogenase: A4V08_31455.
- Crotonoyl-CoA <=> (S)-3-Hydroxybutanoyl-CoA. (S)-3-Hydroxybutanoyl-CoA <=> Crotonoyl-CoA + H2O (R03026, EC 4.2.1.150). Catalysed by short-chain-enoyl-CoA hydratase: A4V08_31445.
- Acetoacetyl-CoA <=> Acetyl-CoA. 2 Acetyl-CoA <=> CoA + Acetoacetyl-CoA (R00238, EC 2.3.1.9). Catalysed by acetyl-CoA C-acetyltransferase: A4V08_15580, A4V08_16630, A4V08_31440.
- Fumarate <=> (S)-Malate. (S)-Malate <=> Fumarate + H2O (R01082, EC 4.2.1.2). Catalysed by fumarate hydratase subunit alpha: A4V08_17795; fumarate hydratase subunit beta: A4V08_17800; fumarate hydratase, class II: A4V08_00360.
- Succinyl-CoA <=> Succinate semialdehyde. Succinyl-CoA + NADPH + H+ <=> Succinate semialdehyde + NADP+ + CoA (R09280, EC 1.2.1.76). Catalysed by succinate-semialdehyde dehydrogenase: A4V08_31365.
- 4-Hydroxybutyryl-CoA <=> Crotonoyl-CoA. 4-Hydroxybutyryl-CoA <=> Crotonoyl-CoA + H2O (R10782, EC 4.2.1.120). Catalysed by 4-hydroxybutyryl-CoA dehydratase / vinylacetyl-CoA-Delta-isomerase: A4V08_31375.
- 4-Hydroxy-2-oxopentanoate <=> Pyruvate + Acetaldehyde. Acetaldehyde + Pyruvate <=> 4-Hydroxy-2-oxopentanoate (R00750, EC 4.1.3.39). Catalysed by 4-hydroxy 2-oxovalerate aldolase: A4V08_21460; 4-hydroxy-2-oxovalerate/4-hydroxy-2-oxohexanoate aldolase: A4V08_07730.
- Acetaldehyde <=> Acetyl-CoA. Acetaldehyde + CoA + NAD+ <=> Acetyl-CoA + NADH + H+ (R00228, EC 1.2.1.10). Catalysed by acetaldehyde dehydrogenase (acetylating): A4V08_24200; acetaldehyde dehydrogenase / alcohol dehydrogenase: A4V08_17660; acetaldehyde/propanal dehydrogenase: A4V08_07735.
- 4-Hydroxy-2-oxohexanoic acid <=> Pyruvate + Propanal. Propanal + Pyruvate <=> 4-Hydroxy-2-oxohexanoic acid (R05298, EC 4.1.3.43). Catalysed by 4-hydroxy-2-oxovalerate/4-hydroxy-2-oxohexanoate aldolase: A4V08_07730.
- Propanal <=> Propanoyl-CoA. Propanal + NAD+ + CoA <=> Propanoyl-CoA + NADH + H+ (R09097, EC 1.2.1.87). Catalysed by propionaldehyde dehydrogenase: A4V08_01395, A4V08_01420; acetaldehyde/propanal dehydrogenase: A4V08_07735.
- Pyruvate <=> Phosphoenolpyruvate. ATP + Pyruvate + Orthophosphate <=> AMP + Phosphoenolpyruvate + Diphosphate (R00206, EC 2.7.9.1). Catalysed by pyruvate, orthophosphate dikinase: A4V08_25705.
- 2-Oxoglutarate <=> L-Glutamate. L-Glutamate + NADP+ + H2O <=> 2-Oxoglutarate + Ammonia + NADPH + H+ (R00248, EC 1.4.1.13, 1.4.1.3, 1.4.1.4). Catalysed by glutamate dehydrogenase (NAD(P)+): A4V08_17565, A4V08_19570; glutamate dehydrogenase (NADP+): A4V08_17615; glutamate synthase (NADPH) large chain: A4V08_05355; glutamate synthase (NADPH) small chain: A4V08_05350, A4V08_07320, A4V08_27145, A4V08_28950.
